One subsystem of 2702.424 (emmamglass/bacterialvaginosis_interactions), a genome-scale metabolic model of Gardnerella vaginalis: 34 reactions and 35 genes.
The model file names no subsystems; reactions are grouped by the subsystem or pathway that their identifiers have in BiGG, VMH, KEGG or MetaCyc, so a group may be only a fragment of its pathway.
Gene identifiers with a prefix, such as gva:HMPREF0424_0917, appear to be sequence matches in KEGG and can belong to other species.

reaction | equation | compartment | EC | gene rule | PMID
CARBPSYN-RXN | L-Glutamine + H2O + 2 ATP + H2CO3 => Carbamoylphosphate + 2 ADP + Phosphate + L-Glutamate + 2 H+ | cytosol | 6.3.5.5 | gva:HMPREF0424_0917 or haxi:HAALTHF_04080n or gva:HMPREF0424_0918 | -
ASPCARBTRANS-RXN | L-Aspartate + Carbamoylphosphate => Phosphate + H+ + N-Carbamoyl-L-aspartate | cytosol | 2.1.3.2 | gva:HMPREF0424_0927 | -
Dihydroorotase | N-Carbamoyl-L-aspartate + H+ <=> S-Dihydroorotate + H2O | cytosol | 3.5.2.3 | gva:HMPREF0424_0926 | -
(S)-Dihydroorotate:Nad+ Oxidoreductase | NAD + S-Dihydroorotate <=> NADH + H+ + Orotate | cytosol | 1.3.1.14, 1.3.3.2 | gva:HMPREF0424_0923 | -
OPRT | PPi + H+ + Orotidylic acid <=> Orotate + PRPP | cytosol | 2.4.2.10 | bla:BLA_0674 or gva:HMPREF0424_0921 | -
UMP diphosphorylase | Uracil + PRPP => PPi + H+ + UMP | cytosol | 2.4.2.9 | gva:HMPREF0424_0079 | -
Rxnqt-4150 | H2O + UMP => Phosphate + Uridine | cytosol | 3.1.3.5 | bana:BARAN1_0251 | -
Uridine:Phosphate Alpha-D-Ribosyltransferase | Uridine + Phosphate <=> Uracil + Ribose 1-phosphate | cytosol | 2.4.2.2, 2.4.2.3 | pbf:CFX0092_A2771 | -
deoxyuridine:orthophosphate 2-deoxy-D-ribosyltransferase | Phosphate + Deoxyuridine <=> Uracil + deoxyribose-1-phosphate | cytosol | 2.4.2.1, 2.4.2.23, 2.4.2.3 | pbf:CFX0092_A2771 | -
dTTP:uridine 5'-phosphotransferase | TTP + Uridine <=> H+ + UMP + dTDP | cytosol | 2.7.1.48 | - | -
Ump Kinase | ATP + H+ + UMP <=> ADP + UDP | cytosol | 2.7.4.14, 2.7.4.22, 2.7.4.4 | ske:Sked_19860 or gvg:HMPREF0421_20809 | -
dUTP:uridine 5'-phosphotransferase | Uridine + dUTP <=> H+ + UMP + dUDP | cytosol | 2.7.1.48 | - | -
2'-Deoxyuridine 5'-diphosphate:oxidized-thioredoxin | UDP + trdrd <=> dUDP + trdox + H2O | cytosol | 1.17.4.1 | gva:HMPREF0424_0176 or kcr:Kcr_0134 or gvg:HMPREF0421_21332 | -
ATP:dUMP phosphotransferase | ATP + H+ + dUMP <=> ADP + dUDP | cytosol | 2.7.4.4, 2.7.4.9 | gva:HMPREF0424_1272 | -
2'-Deoxycytidine diphosphate:oxidized-thioredoxin 2'-oxidoreductase | CDP + trdrd <=> dCDP + H2O + trdox | cytosol | 1.17.4.1 | gva:HMPREF0424_0176 or kcr:Kcr_0134 or gvg:HMPREF0421_21332 | -
Cytidylate Kinase | ATP + H+ + dCMP <=> ADP + dCDP | cytosol | 2.7.4.14, 2.7.4.25 | ske:Sked_19860 | -
Thioredoxin Reductase (Nadph) | NADPH + H+ + trdox <=> NADP + trdrd | cytosol | 1.6.4.5, 1.8.1.9 | sfu:Sfum_3874 or mter:4434518_02166 or gva:HMPREF0424_0054 or fll:EI427_00450 | -
Thymidylate Kinase | ATP + H+ + dTMP <=> dTDP + ADP | cytosol | 2.7.4.12, 2.7.4.13, 2.7.4.9 | gva:HMPREF0424_1272 | -
(S)-dihydroorotate:quinone oxidoreductase | Chinone + S-Dihydroorotate <=> Quinol + Orotate | cytosol | 1.3.5.2 | gva:HMPREF0424_0305 | -
ODCase | Orotidylic acid + H+ => UMP + CO2 | cytosol | 4.1.1.23 | gva:HMPREF0424_0925 or gva:HMPREF0424_0916 | -
5'-Nucleotidase (Dcmp) | dCMP + H2O => Deoxycytidine + Phosphate | cytosol | 3.1.3.-, 3.1.3.5 | bana:BARAN1_0251 | -
Cytidine-5'-Monophosphate Phosphohydrolase | CMP + H2O => Cytidine + Phosphate | cytosol | 3.1.3.5, 3.1.3.91 | bana:BARAN1_0251 | -
ATP:pseudouridine 5'-phosphotransferase | Pseudouridine + ATP <=> Pseudouridine 5'-phosphate + ADP + H+ | cytosol | 2.7.1.83 | gva:HMPREF0424_0317 | -
P1,P4-Bis(5'-Uridyl)-Tetraphosphate Uridylohydrolase | UppppU + H2O => UTP + H+ + UMP | cytosol | 3.6.1.17 | ruk:A4V00_00475 or pas:Pars_2202 | -
CTP synthase | UTP + H2O + ATP + L-Glutamine => CTP + ADP + Phosphate + L-Glutamate + 2 H+ | cytosol | 6.3.4.2 | gva:HMPREF0424_0382 | -
CTP aminohydrolase | H2O + CTP + H+ <=> NH3 + UTP | cytosol | 3.5.4.13 | gva:HMPREF0424_1348 | -
Utp:Ammonia Ligase (Adp-Forming) | ATP + NH3 + UTP => ADP + Phosphate + CTP + 2 H+ | cytosol | 6.3.4.2 | gva:HMPREF0424_0382 | -
Cytidylate Kinase | ATP + CMP + H+ <=> ADP + CDP | cytosol | 2.7.4.14, 2.7.4.25 | ske:Sked_19860 | -
Cytidine-5'-Monophosphate Phosphoribohydrolase | H2O + CMP <=> Cytosine + alpha-D-Ribose 5-phosphate | cytosol | 3.2.2.10 | prag:EKN56_03970 | -
Dctp Deaminase | dCTP + H2O + H+ <=> NH3 + dUTP | cytosol | 3.5.4.13 | gva:HMPREF0424_1348 | -
Dutp Pyrophosphatase | dUTP + H2O => dUMP + PPi + 2 H+ | cytosol | 3.6.1.19, 3.6.1.23 | gva:HMPREF0424_0340 or cst:CLOST_0588 or gva:HMPREF0424_0703 or hadh:FRZ61_49710 | -
5'-Nucleotidase (Dump) | H2O + dUMP => Phosphate + Deoxyuridine | cytosol | 3.1.3.5 | bana:BARAN1_0251 | -
5,10-Methylenetetrahydrofolate:dUMP C-methyltransferase | 5-10-Methylenetetrahydrofolate + dUMP => dTMP + Dihydrofolate | cytosol | 2.1.1.45 | gva:HMPREF0424_0404 | -
5'-nucleotidase (dTMP) | dTMP + H2O => Thymidine + Phosphate | cytosol | 3.1.3.35, 3.1.3.5 | bana:BARAN1_0251 | -

Subsystem: Pyrimidine metabolism